One subsystem of AGORA2 Bacillus cereus BAG6O 1, a genome-scale metabolic model of Bacillus cereus BAG6O 1, version 2.01: 26 reactions and 42 genes.

reaction | equation | compartment | EC | gene rule | PMID
O3-Acetyl-L-serine acetate-lyase (adding 3,4-dihydroxypyridin-1-yl) | 3,4-Dihydroxypyridine + O-Acetyl-L-serine ⇌ 3-(3,4-Dihydroxypyridin-1-yl)-L-alanine + Acetate + 2 proton | cytosol | - | IEK_RS26610 | -
aspartate kinase, irreversible | L-aspartate + ATP → 4-Phospho-L-aspartate + ADP | cytosol | - | 1053192.3.1755.peg or 1053192.3.3728.peg | -
aspartate-semialdehyde dehydrogenase | L-Aspartate 4-semialdehyde + Nicotinamide adenine dinucleotide phosphate + hydrogenphosphate ⇌ 4-Phospho-L-aspartate + proton + Nicotinamide adenine dinucleotide phosphate - reduced | cytosol | 1.2.1.11 | 1053192.3.1754_2.peg or 1053192.3.3154_2.peg | -
choline dehydrogenase | Choline + Nicotinamide adenine dinucleotide → betaine aldehyde + proton + Nicotinamide adenine dinucleotide - reduced | cytosol | 1.1.1.-, 1.1.1.1 | IEK_RS05765 or WP_001215028.1 or IEK_RS16245 or WP_001158488.1 or IEK_RS14205 or WP_000645240.1 or WP_000643940.1 | -
betaine-aldehyde dehydrogenase | betaine aldehyde + Water + Nicotinamide adenine dinucleotide → glycine betaine + 2 proton + Nicotinamide adenine dinucleotide - reduced | cytosol | 1.2.1.8 | IEK_RS11340 or IEK_RS20235 | -
betaine-aldehyde dehydrogenase | betaine aldehyde + Water + Nicotinamide adenine dinucleotide phosphate → glycine betaine + 2 proton + Nicotinamide adenine dinucleotide phosphate - reduced | cytosol | 1.2.1.8 | IEK_RS20235 or IEK_RS11340 | -
L-Serine hydro-lyase (adding homocysteine) | Hydrogen sulfide + L-serine → L-cysteine + Water | cytosol | - | IEK_RS05755 | -
pro-D[c]:oxygen oxidoreductase (deaminating) | O2 + D-proline → 1-pyrroline-2-carboxylate + Hydrogen peroxide + proton | cytosol | 1.4.3.3 | IEK_RS13360 | -
Glycine Hydroxymethyltransferase, Reversible | L-serine + 5,6,7,8-Tetrahydrofolate ⇌ Glycine + Water + 5,10-Methylenetetrahydrofolate | cytosol | 2.1.2.1 | 1053192.3.246.peg | -
5-aminolevulinate synthase | Glycine + proton + Succinyl-CoA → 5-Amino-4-oxopentanoate + Carbon dioxide + Coenzyme A | cytosol | 2.3.1.37 | WP_000287835.1 or IEK_RS27700 | -
glycine-cleavage complex | Glycine + proton + Lipoylprotein → S-Aminomethyldihydrolipoylprotein + Carbon dioxide | cytosol | 1.4.4.2 | IEK_RS06575 or IEK_RS06570 | -
glycine cleavage complex | S-Aminomethyldihydrolipoylprotein + 5,6,7,8-Tetrahydrofolate → Dihydrolipolprotein + 5,10-Methylenetetrahydrofolate + Ammonium | cytosol | 2.1.2.10 | (IEK_RS02740 and IEK_RS06565) or (IEK_RS25100 or WP_000088570.1) | -
glycine-cleavage complex | Dihydrolipolprotein + Nicotinamide adenine dinucleotide → proton + Lipoylprotein + Nicotinamide adenine dinucleotide - reduced | cytosol | 1.8.1.4 | (unknown gene and IEK_RS02740) or (IEK_RS06575 and IEK_RS02740 and IEK_RS06570) | -
glycine C-acetyltransferase irreversible | Acetyl-CoA + Glycine → L-2-amino-3-oxobutanoic acid + Coenzyme A | cytosol | - | 1053192.3.4820_4.peg | -
glycerate dehydrogenase | proton + 3-hydroxypyruvate + Nicotinamide adenine dinucleotide - reduced ⇌ D-glycerate + Nicotinamide adenine dinucleotide | cytosol | 1.1.1.29 | (IEK_RS19925 or IEK_RS03160) or (IEK_RS03160 or IEK_RS19925) or (IEK_RS19925 or IEK_RS03160) | -
Glycerate dehydrogenase (NADP) | proton + 3-hydroxypyruvate + Nicotinamide adenine dinucleotide phosphate - reduced ⇌ D-glycerate + Nicotinamide adenine dinucleotide phosphate | cytosol | 1.1.1.79, 1.1.1.81 | (IEK_RS03160 or IEK_RS19925) or (IEK_RS19925 or IEK_RS03160) | -
homoserine dehydrogenase (NADH) | L-homoserine + Nicotinamide adenine dinucleotide ⇌ L-Aspartate 4-semialdehyde + proton + Nicotinamide adenine dinucleotide - reduced | cytosol | 1.1.1.3 | 1053192.3.161.peg or 1053192.3.2989.peg or 1053192.3.3552.peg | -
homoserine dehydrogenase (NADPH) | L-homoserine + Nicotinamide adenine dinucleotide phosphate ⇌ L-Aspartate 4-semialdehyde + proton + Nicotinamide adenine dinucleotide phosphate - reduced | cytosol | 1.1.1.3 | 1053192.3.161.peg or 1053192.3.2989.peg or 1053192.3.3552.peg | -
homoserine kinase | ATP + L-homoserine → ADP + proton + O-phosphonato-L-homoserine(2-) | cytosol | 2.7.1.39 | 1053192.3.3550_6.peg | -
Threonine Synthase | Water + O-phosphonato-L-homoserine(2-) → hydrogenphosphate + L-threonine | cytosol | 4.2.3.1 | 1053192.3.3551.peg | -
L-threonine dehydrogenase | Nicotinamide adenine dinucleotide + L-threonine → L-2-amino-3-oxobutanoic acid + proton + Nicotinamide adenine dinucleotide - reduced | cytosol | 1.1.1.103 | 1053192.3.4819.peg | -
L-Threonine Deaminase | L-threonine → 2-Oxobutanoate + Ammonium | cytosol | 4.3.1.19 | 1053192.3.3693_3.peg or 1053192.3.5001_1.peg | -
3-Phospho-D-glycerateNAD+ 2-oxidoreductase | 3-Phospho-D-glycerate + Nicotinamide adenine dinucleotide ⇌ 3-phosphonatooxypyruvate(3-) + proton + Nicotinamide adenine dinucleotide - reduced | cytosol | 1.1.1.95 | 1053192.3.2318.peg | -
Phosphoserine Transaminase | 3-phosphonatooxypyruvate(3-) + L-glutamate → 2-Oxoglutarate + O-Phospho-L-serine | cytosol | 2.6.1.52 | 1053192.3.2317_2.peg | -
sarcosine oxidase | Water + O2 + Sarcosine → formaldehyde + Glycine + Hydrogen peroxide | cytosol | 1.5.3.1 | unknown gene and (IEK_RS13340 or IEK_RS13345) | -
d_Serine deaminase | D-serine → Ammonium + Pyruvate | cytosol | 4.3.1.18 | IEK_RS18420 or WP_000658443.1 | -

Genes: WP_000287835.1, IEK_RS27700, IEK_RS26610, 1053192.3.1754_2.peg, 1053192.3.3154_2.peg, 1053192.3.1755.peg, 1053192.3.3728.peg, IEK_RS11340, IEK_RS20235, IEK_RS05765, WP_001215028.1, IEK_RS16245, WP_001158488.1, IEK_RS14205, WP_000645240.1, WP_000643940.1, IEK_RS05755, IEK_RS13360, IEK_RS06575, IEK_RS06570, IEK_RS02740, IEK_RS06565, IEK_RS25100, WP_000088570.1, 1053192.3.246.peg, 1053192.3.4820_4.peg, IEK_RS19925, IEK_RS03160, 1053192.3.161.peg, 1053192.3.2989.peg, 1053192.3.3552.peg, 1053192.3.3550_6.peg, 1053192.3.2318.peg, 1053192.3.2317_2.peg, IEK_RS13340, IEK_RS13345, IEK_RS18420, WP_000658443.1, 1053192.3.4819.peg, 1053192.3.3693_3.peg, 1053192.3.5001_1.peg, 1053192.3.3551.peg

Subsystem: Glycine, serine, alanine, and threonine metabolism